Pathway: Teichoic acid biosynthesis - Duncaniella sp. C9
KEGG pathway duq00552
Organism: Duncaniella sp. C9 (Prokaryotes > Bacteria > Bacteroidota > Duncaniella)
Genes are placed on KEGG's reference pathway by orthology. The organism may not use every step.
Only part of this genome's gene assignments is listed here.
Class: Metabolism > Glycan biosynthesis and metabolism

## Reactions
N-Acetyl-alpha-D-glucosaminyl-diphospho-ditrans,octacis-undecaprenol + UDP-N-acetyl-D-mannosamine => N-Acetyl-beta-D-mannosaminyl-(1->4)-N-acetyl-alpha-D-glucosaminyl-diphospho-ditrans,octacis-undecaprenol. UDP-N-acetyl-D-mannosamine + N-Acetyl-alpha-D-glucosaminyl-diphospho-ditrans,octacis-undecaprenol <=> N-Acetyl-beta-D-mannosaminyl-(1->4)-N-acetyl-alpha-D-glucosaminyl-diphospho-ditrans,octacis-undecaprenol + UDP (R06129, EC 2.4.1.187). Catalysed by N-acetylglucosaminyldiphosphoundecaprenol N-acetyl-beta-D-mannosaminyltransferase: E7745_01975.
